Cardiolipin Biosynthesis CL(i-14:0/16:0/a-21:0/22:0) (SMP0235784)

Organism: Homo sapiens
Category: Metabolite Pathway / Metabolic

Description
Cardiolipin (CL) is an important component of the inner mitochondrial membrane where it constitutes about 20% of the total lipid composition. It is essential for the optimal function of numerous enzymes that are involved in mitochondrial energy metabolism (Wikipedia). Cardiolipin biosynthesis occurs mainly in the mitochondria, but there also exists an alternative synthesis route for CDP-diacylglycerol that takes place in the endoplasmic reticulum. This second route may supplement this pathway. All membrane-localized enzymes are coloured dark green in the image. First, dihydroxyacetone phosphate (or glycerone phosphate) from glycolysis is used by the cytosolic enzyme glycerol-3-phosphate dehydrogenase [NAD(+)] to synthesize sn-glycerol 3-phosphate. Second, the mitochondrial outer membrane enzyme glycerol-3-phosphate acyltransferase esterifies an acyl-group to the sn-1 position of sn-glycerol 3-phosphate to form 1-acyl-sn-glycerol 3-phosphate (lysophosphatidic acid or LPA). Third, the enzyme 1-acyl-sn-glycerol-3-phosphate acyltransferase converts LPA into phosphatidic acid (PA or 1,2-diacyl-sn-glycerol 3-phosphate) by esterifying an acyl-group to the sn-2 position of the glycerol backbone. PA is then transferred to the inner mitochondrial membrane to continue cardiolipin synthesis. Fourth, magnesium-dependent phosphatidate cytidylyltransferase catalyzes the conversion of PA into CDP-diacylglycerol. Fifth, CDP-diacylglycerol--glycerol-3-phosphate 3-phosphatidyltransferase synthesizes phosphatidylglycerophosphate (PGP). Sixth, phosphatidylglycerophosphatase and protein-tyrosine phosphatase dephosphorylates PGP to form phosphatidylglycerol (PG). Last, cardiolipin synthase catalyzes the synthesis of cardiolipin by transferring a phosphatidyl group from a second CDP-diacylglycerol to PG. It requires a divalent metal cation cofactor.

Proteins
Glycerol-3-phosphate dehydrogenase [NAD(+)], cytoplasmic (GPD1, P21695); 1-Acyl-sn-glycerol-3-phosphate acyltransferase epsilon (AGPAT5, Q9NUQ2); Phosphatidate cytidylyltransferase 2 (CDS2, O95674); CDP-diacylglycerol--glycerol-3-phosphate 3-phosphatidyltransferase, mitochondrial (PGS1, Q32NB8); Phosphatidylglycerophosphatase and protein-tyrosine phosphatase 1 (PTPMT1, Q8WUK0); Cardiolipin synthase (CRLS1, Q9UJA2); Glycerol-3-phosphate acyltransferase

Genes in the diagram
GPAM

Metabolites
Coenzyme A; Cytidine monophosphate; Cytidine triphosphate; Dihydroxyacetone phosphate; Glycerol 3-phosphate; Hydrogen Ion; Isotetradecanoyl-CoA; LysoPA(i-14:0/0:0); NAD; NADH; PG(16:0/16:0); Phosphate; Pyrophosphate; Water

Reactions among these elements
1. Dihydroxyacetone phosphate + NADH => Glycerol 3-phosphate + NAD; enzyme: Glycerol-3-phosphate dehydrogenase [NAD(+)], cytoplasmic (GPD1)
2. Isotetradecanoyl-CoA + Glycerol 3-phosphate => Coenzyme A + LysoPA(i-14:0/0:0); enzyme: Glycerol-3-phosphate acyltransferase (GPAM)

References
PMID 16678169, PMID 21173190, PMID 22409430, PMID 16460752, PMID 24549054, PMID 7772607, PMID 14702039, PMID 17974005